One subsystem of Lactobacillus parafarraginis F0439 (Tjmoutinho/Lactobacillus), a genome-scale metabolic model of Lentilactobacillus parafarraginis F0439: 7 reactions and 4 genes.
The model file names no subsystems; reactions are grouped by the subsystem or pathway that their identifiers have in BiGG, VMH, KEGG or MetaCyc, so a group may be only a fragment of its pathway.

- ATP + L-Lysine + UDP-N-acetylmuramoyl-L-alanyl-D-glutamate <-> ADP + Phosphate + H+ + UDP-N-acetylmuramoyl-L-alanyl-D-glutamyl-L-lysine in the cytosol. UDP-N-acetylmuramoyl-L-alanyl-D-glutamate:L-lysine gamma-ligase (ADP-forming) (EC 6.3.2.7), encoded by 797515_._3_._peg_._839.
- H2O + Bactoprenyl diphosphate -> Phosphate + 2 H+ + Undecaprenylphosphate in the cytosol. Undecaprenyl-diphosphate phosphohydrolase (EC 3.6.1.27), no gene assigned.
- Undecaprenylphosphate + UDPMurAc(oyl-L-Ala-D-gamma-Glu-L-Lys-D-Ala-D-Ala) <-> UMP + MurAc(oyl-L-Ala-D-gamma-Glu-L-Lys-D-Ala-D-Ala)-diphospho- undecaprenol in the cytosol. UDPMurAc(oyl-L-Ala-D-gamma-Glu-L-Lys-D-Ala-D-Ala):undecaprenyl-phosphate phospho-N-acetylmuramoyl-pentapeptide-transferase (EC 2.7.8.13), encoded by 797515_._3_._peg_._364.
- Undecaprenylphosphate + UDP-N-acetylmuramoyl-L-alanyl-D-glutamyl-6-carboxy-L-lysyl-D-alanyl- D-alanine <-> UMP + Undecaprenyl-diphospho-N-acetylmuramoyl-L-alanyl-D-glutamyl-meso-2-6-diaminopimeloyl-D-alanyl-D-alanine in the cytosol. UDP-N-acetylmuramoyl-L-alanyl-gamma-D-glutamyl-meso-2,6-diaminopimeloyl-D-alanyl-D-alanine:undecaprenyl-phosphate phospho-N-acetylmuramoyl-pentapeptide-transferase (EC 2.7.8.13), encoded by 797515_._3_._peg_._364.
- UDP-N-acetylglucosamine + Undecaprenyl-diphospho-N-acetylmuramoyl-L-alanyl-D-glutamyl-meso-2-6-diaminopimeloyl-D-alanyl-D-alanine <-> UDP + Undecaprenyl-diphospho-N-acetylmuramoyl--N-acetylglucosamine-L-ala-D-glu-meso-2-6-diaminopimeloyl-D-ala-D-ala in the cytosol. UDP-N-acetyl-D-glucosamine:undecaprenyl-diphospho-N-acetylmuramoyl-L-alanyl-gamma-D-glutamyl-meso-2,6-diaminopimeloyl-D-alanyl-D-alanine 4-beta-N-acetylglucosaminlytransferase (EC 2.4.1.227), encoded by 797515_._3_._peg_._362.
- UDP-N-acetylglucosamine + MurAc(oyl-L-Ala-D-gamma-Glu-L-Lys-D-Ala-D-Ala)-diphospho- undecaprenol <-> UDP + Undecaprenyl-diphospho-N-acetylmuramoyl-(N-acetylglucosamine)-L-alanyl-gamma-D-glutamyl-L-lysyl-D-alanyl-D-alanine in the cytosol. UDP-N-acetyl-D-glucosamine:N-acetyl-alpha-D-muramyl(oyl-L-Ala-gamma-D-Glu-L-Lys-D-Ala-D-Ala)-diphosphoundecaprenol 4-beta-N-acetylglucosaminlytransferase (EC 2.4.1.227), encoded by 797515_._3_._peg_._362.
- ATP + NH3 + Undecaprenyl-diphospho-N-acetylmuramoyl-(N-acetylglucosamine)-L-alanyl-gamma-D-glutamyl-L-lysyl-D-alanyl-D-alanine -> ADP + Phosphate + H+ + Undecaprenyl-diphospho-N-acetylmuramoyl-(N-acetylglucosamine)-L-alanyl-D-isoglutaminyl-L-lysyl-D-alanyl-D-alanine in the cytosol. Undecaprenyl-diphospho-N-acetylmuramoyl-(N-acetylglucosamine)-L-alanyl-gamma-D-glutamyl-L-lysyl-D-alanyl-D-alanine:ammonia ligase (ADP-forming) (EC 6.3.5.-), encoded by 797515_._3_._peg_._848.

Genes: 797515_._3_._peg_._362, 797515_._3_._peg_._364, 797515_._3_._peg_._839, 797515_._3_._peg_._848

Subsystem: Peptidoglycan biosynthesis